Pathway: Nitrogen cycle - Acinetobacter baumannii AbH12O-A2
KEGG pathway abk01310
Organism: Acinetobacter baumannii AbH12O-A2 (Prokaryotes > Bacteria > other Gammaproteobacteria > Acinetobacter)
The steps and any description are KEGG's general ones. This genome's genes are matched to them by orthology.
Class: Pathway map

Assimilatory nitrate reduction, nitrate => ammonia (module M00531, partly present):
1) Nitrate => Nitrite. Nitrite + Acceptor + H2O <=> Nitrate + Reduced acceptor (R00798, EC 1.7.99.-). Catalysed by assimilatory nitrate reductase catalytic subunit: LX00_11015.
2) Nitrite => Ammonia. Ammonia + 3 NAD+ + 2 H2O <=> Nitrite + 3 NADH + 3 H+ (R00787, EC 1.7.1.15, 1.7.1.4). Catalysed by nitrite reductase (NADH) large subunit: LX00_11025; nitrite reductase [NAD(P)H] large subunit: LX00_11020. Alternatively: Ammonia + 3 NADP+ + 2 H2O <=> Nitrite + 3 NADPH + 3 H+ (R00789, EC 1.7.1.4). Catalysed by nitrite reductase [NAD(P)H] large subunit: LX00_11020.
